One subsystem of Model Exported from COBRA Toolbox (emilpaulitz/PCM), a genome-scale metabolic model of an organism or community that the file does not name: 14 reactions and 8 genes.

reaction | equation | compartment | EC | gene rule | PMID
G1P adenylyltransferase | Adenosine 5-triphosphate + H+, proton + Glucose 1-phosphate + 0.227572 prot_G00596 + 0.220574 prot_G01244 → Diphosphate, Pyrophosphate + ADP-Glucose | chloroplast | 2.7.7.27 | ATCol_0_2G27390 and ATCol_0_5G46200 | -
starch synthase | H2O, water + ADP-Glucose + 0.0611186 prot_G00660 → Adenosine 5-diphosphate + H+, proton + Starch, X+1 glucose units | chloroplast | 2.4.1.21 | ATCol_0_3G10200 | -
G1P adenylyltransferase | Adenosine 5-triphosphate + H+, proton + Glucose 1-phosphate + 0.220574 prot_G01244 + 0.225177 prot_G01339 → Diphosphate, Pyrophosphate + ADP-Glucose | chloroplast | 2.7.7.27 | ATCol_0_5G26180 and ATCol_0_5G46200 | -
starch synthase | H2O, water + ADP-Glucose + 0.0503061 prot_G01329 → Adenosine 5-diphosphate + H+, proton + Starch, X+1 glucose units | chloroplast | 2.4.1.21 | ATCol_0_5G30300 | -
G1P adenylyltransferase | Adenosine 5-triphosphate + H+, proton + Glucose 1-phosphate + 0.248996 prot_F4I8U2 + 0.227572 prot_G00596 → Diphosphate, Pyrophosphate + ADP-Glucose | chloroplast | 2.7.7.27 | ATCol_0_2G27390 and At1g05610 | -
starch synthase | ADP-Glucose + Starch, X+1 glucose units + 0.0611186 prot_G00660 → Adenosine 5-diphosphate + H+, proton + Starch, X+2 glucose units | chloroplast | 2.4.1.21 | ATCol_0_3G10200 | -
G1P adenylyltransferase | Adenosine 5-triphosphate + H+, proton + Glucose 1-phosphate + 0.248996 prot_F4I8U2 + 0.225177 prot_G01339 → Diphosphate, Pyrophosphate + ADP-Glucose | chloroplast | 2.7.7.27 | ATCol_0_5G26180 and At1g05610 | -
starch synthase | ADP-Glucose + Starch, X+1 glucose units + 0.0503061 prot_G01329 → Adenosine 5-diphosphate + H+, proton + Starch, X+2 glucose units | chloroplast | 2.4.1.21 | ATCol_0_5G30300 | -
G1P adenylyltransferase | Adenosine 5-triphosphate + H+, proton + Glucose 1-phosphate + 0.220574 prot_G01244 + 0.268301 prot_P55230 → Diphosphate, Pyrophosphate + ADP-Glucose | chloroplast | 2.7.7.27 | ATCol_0_5G46200 and At1g27680 | -
starch synthase | ADP-Glucose + Starch, X+2 glucose units + 0.0611186 prot_G00660 → Adenosine 5-diphosphate + H+, proton + Starch, X+3 glucose units | chloroplast | 2.4.1.21 | ATCol_0_3G10200 | -
G1P adenylyltransferase | Adenosine 5-triphosphate + H+, proton + Glucose 1-phosphate + 0.248996 prot_F4I8U2 + 0.268301 prot_P55230 → Diphosphate, Pyrophosphate + ADP-Glucose | chloroplast | 2.7.7.27 | At1g05610 and At1g27680 | -
starch synthase | ADP-Glucose + Starch, X+2 glucose units + 0.0503061 prot_G01329 → Adenosine 5-diphosphate + H+, proton + Starch, X+3 glucose units | chloroplast | 2.4.1.21 | ATCol_0_5G30300 | -
Phosphoglucomutase | beta-D-glucose 6-phosphate + 0.0395889 prot_G01358 → Glucose 1-phosphate | chloroplast | 5.4.2.2 | ATCol_0_5G49490 | -
Phosphoglucomutase (reversible) | Glucose 1-phosphate + 0.116714 prot_G01358 → beta-D-glucose 6-phosphate | chloroplast | 5.4.2.2 | ATCol_0_5G49490 | -

Subsystem: starch synthesis